Lysine degradation in Nocardia terpenica
Subsystem of 455432.5 (emmamglass/ProbioticsAndWomensHealth), a genome-scale metabolic model of Nocardia terpenica. It holds 9 reactions and 22 genes.
The model file names no subsystems; reactions are grouped by the subsystem or pathway that their identifiers have in BiGG, VMH, KEGG or MetaCyc, so a group may be only a fragment of its pathway.
Gene identifiers with a prefix, such as ntp:CRH09_25830, appear to be sequence matches in KEGG and can belong to other species.

1. glutarate-semialdehyde:NAD+ oxidoreductase (rxn01729_c), EC 1.2.1.20
   5-Oxopentanoate + H2O + NAD <=> Glutarate + NADH + 2 H+  (cytosol)
   Genes: ntp:CRH09_25830 or ntp:CRH09_02460 or ntp:CRH09_18200 or nah:F5544_04785 or halp:DOS48_07970 or ntp:CRH09_07670 or ntp:CRH09_16880 or ntp:CRH09_26930 or mtua:CSH63_32115 or micb:MicB006_4131 or ntp:CRH09_35635 or aza:AZKH_2557

2. L-lysine 6-monooxygenase (NADPH) (rxn17089_c), EC 1.14.13.59
   NADPH + O2 + L-Lysine => N6-Hydroxy-L-lysine + H2O + NADP  (cytosol)
   Genes: ccro:CMC5_023430 or ntp:CRH09_08345

3. 4-Trimethylammoniobutanoate,2-oxoglutarate:oxygen oxidoreductase (3-hydroxylating) (rxn15330_c), EC 1.14.11.1
   gamma-butyrobetaine + O2 + 2-Oxoglutarate => D-Carnitine + CO2 + Succinate  (cytosol)
   Genes: paut:Pdca_66260 or mym:A176_001848

4. 2,5-Diaminohexanoate:NAD+ oxidoreductase (deaminating) (rxn03204_c), EC 1.4.1.12
   2,5-Diaminohexanoate + H2O + NAD <=> 2-Amino-5-oxohexanoate + NADH + NH3 + H+  (cytosol)
   Genes: mdu:MDUV_00200 or ntp:CRH09_02750

5. 2,5-Diaminohexanoate:NADP+ oxidoreductase (deaminating) (rxn03205_c), EC 1.4.1.12
   H2O + NADP + 2,5-Diaminohexanoate <=> NADPH + NH3 + H+ + 2-Amino-5-oxohexanoate  (cytosol)
   Genes: mdu:MDUV_00200 or ntp:CRH09_02750

6. 3-hydroxyacyl CoA reductase (rxn38810_c), EC 1.3.1.38, 1.3.1.86
   NADP + Butyryl-CoA <=> NADPH + H+ + Crotonyl-CoA  (cytosol)
   Genes: ntp:CRH09_08285

7. Pipecolate Oxidase (rxn20016_c), EC 1.5.3.7
   L-Pipecolate + O2 => H2O2 + H+ + delta1-Piperideine-6-L-carboxylate  (cytosol)
   Genes: scb:SCAB_11931

8. L-Lysine 2,3-aminomutase (rxn00321_c), EC 5.4.3.2
   L-Lysine <=> L-beta-Lysine  (cytosol)
   Genes: shl:Shal_2954 or ntp:CRH09_09555

9. L-2-Aminoadipate-6-Semialdehyde:Nadp+ 6-Oxidoreductase (rxn39377_c)
   H2O + NADP + Allysine <=> NADPH + 2 H+ + L-2-Aminoadipate  (cytosol)

Genes: ntp:CRH09_25830, ntp:CRH09_02460, ntp:CRH09_18200, nah:F5544_04785, halp:DOS48_07970, ntp:CRH09_07670, ntp:CRH09_16880, ntp:CRH09_26930, mtua:CSH63_32115, micb:MicB006_4131, ntp:CRH09_35635, aza:AZKH_2557, ccro:CMC5_023430, ntp:CRH09_08345, paut:Pdca_66260, mym:A176_001848, mdu:MDUV_00200, ntp:CRH09_02750, ntp:CRH09_08285, scb:SCAB_11931, shl:Shal_2954, ntp:CRH09_09555